# Carbon fixation in photosynthetic organisms - Candidatus Filomicrobium marinum W
KEGG pathway fil00710
Organism: Candidatus Filomicrobium marinum W (Prokaryotes > Bacteria > Alphaproteobacteria > Filomicrobium)
Genes are placed on KEGG's reference pathway by orthology. The organism may not use every step.
Class: Metabolism > Energy metabolism

## CAM (Crassulacean acid metabolism), dark (module M00168, complete in this genome)
(1) Phosphoenolpyruvate + CO2 => Oxaloacetate. Orthophosphate + Oxaloacetate <=> H2O + Phosphoenolpyruvate + CO2 (R00345, EC 4.1.1.31). Catalysed by phosphoenolpyruvate carboxylase: BN1229_v1_1243.
(2) Oxaloacetate => (S)-Malate. (S)-Malate + NAD+ <=> Oxaloacetate + NADH + H+ (R00342, EC 1.1.1.37). Catalysed by malate dehydrogenase: mdh (BN1229_v1_1122).

## CAM (Crassulacean acid metabolism), light (module M00169, complete in this genome)
(1) (S)-Malate <=> Pyruvate + CO2. (S)-Malate + NADP+ <=> Pyruvate + CO2 + NADPH + H+ (R00216, EC 1.1.1.40). Catalysed by malate dehydrogenase (oxaloacetate-decarboxylating)(NADP+): maeB (BN1229_v1_2186).
(2) Pyruvate => Phosphoenolpyruvate. ATP + Pyruvate + Orthophosphate <=> AMP + Phosphoenolpyruvate + Diphosphate (R00206, EC 2.7.9.1). Catalysed by pyruvate, orthophosphate dikinase: ppdK (BN1229_v1_0090).

## Reductive pentose phosphate cycle (Calvin cycle) (module M00165, partly present)
(1) CO2 + D-Ribulose 1,5-bisphosphate => 3-Phospho-D-glycerate. Reaction R00024. No gene is listed for this step.
(2) 3-Phospho-D-glycerate => 3-Phospho-D-glyceroyl phosphate. ATP + 3-Phospho-D-glycerate <=> ADP + 3-Phospho-D-glyceroyl phosphate (R01512, EC 2.7.2.3). Catalysed by phosphoglycerate kinase: pgk (BN1229_v1_2946).
(3) 3-Phospho-D-glyceroyl phosphate => D-Glyceraldehyde 3-phosphate. D-Glyceraldehyde 3-phosphate + Orthophosphate + NAD+ <=> 3-Phospho-D-glyceroyl phosphate + NADH + H+ (R01061, EC 1.2.1.12). Catalysed by glyceraldehyde 3-phosphate dehydrogenase (phosphorylating): epd (BN1229_v1_0217).
(4) D-Glyceraldehyde 3-phosphate <=> Glycerone phosphate (R01015, EC 5.3.1.1). Catalysed by triosephosphate isomerase (TIM): tpiA (BN1229_v1_2954).
(5) D-Glyceraldehyde 3-phosphate + Glycerone phosphate => D-Fructose 1,6-bisphosphate. D-Fructose 1,6-bisphosphate <=> Glycerone phosphate + D-Glyceraldehyde 3-phosphate (R01068, EC 4.1.2.13). Catalysed by fructose-bisphosphate aldolase, class I: BN1229_v1_0216.
(6) D-Fructose 1,6-bisphosphate => D-Fructose 6-phosphate. D-Fructose 1,6-bisphosphate + H2O <=> D-Fructose 6-phosphate + Orthophosphate (R00762, EC 3.1.3.11). Catalysed by fructose-1,6-bisphosphatase I: fbp (BN1229_v1_3581); fructose-1,6-bisphosphatase II / sedoheptulose-1,7-bisphosphatase: glpX (BN1229_v1_0517).
(7) D-Fructose 6-phosphate + D-Glyceraldehyde 3-phosphate <=> D-Erythrose 4-phosphate + D-Xylulose 5-phosphate (R01067, EC 2.2.1.1). Catalysed by transketolase: tktA (BN1229_v1_2947).
(8) D-Erythrose 4-phosphate + Glycerone phosphate => Sedoheptulose 1,7-bisphosphate. Sedoheptulose 1,7-bisphosphate <=> Glycerone phosphate + D-Erythrose 4-phosphate (R01829, EC 4.1.2.13). Catalysed by fructose-bisphosphate aldolase, class I: BN1229_v1_0216.
(9) From the product of step 7: D-Erythrose 4-phosphate + D-Fructose 6-phosphate => Sedoheptulose 7-phosphate + D-Glyceraldehyde 3-phosphate. Sedoheptulose 7-phosphate + D-Glyceraldehyde 3-phosphate <=> D-Erythrose 4-phosphate + D-Fructose 6-phosphate (R08575, EC 2.2.1.2). Catalysed by transaldolase: tal (BN1229_v1_1132).
(10) From the product of step 8: Sedoheptulose 1,7-bisphosphate => Sedoheptulose 7-phosphate. Sedoheptulose 1,7-bisphosphate + H2O <=> Sedoheptulose 7-phosphate + Orthophosphate (R01845, EC 3.1.3.11, 3.1.3.37). Catalysed by fructose-1,6-bisphosphatase II / sedoheptulose-1,7-bisphosphatase: glpX.
(11) Sedoheptulose 7-phosphate + D-Glyceraldehyde 3-phosphate <=> D-Ribose 5-phosphate + D-Xylulose 5-phosphate (R01641, EC 2.2.1.1). Catalysed by transketolase: tktA.
(12) D-Ribose 5-phosphate <=> D-Ribulose 5-phosphate (R01056, EC 5.3.1.6). Catalysed by ribose 5-phosphate isomerase A: rpiA (BN1229_v1_2608).
(13) From the product of step 11: D-Xylulose 5-phosphate => D-Ribulose 5-phosphate. D-Ribulose 5-phosphate <=> D-Xylulose 5-phosphate (R01529, EC 5.1.3.1). Catalysed by ribulose-phosphate 3-epimerase: rpe (BN1229_v1_0149).
(14) D-Ribulose 5-phosphate => D-Ribulose 1,5-bisphosphate. ATP + D-Ribulose 5-phosphate <=> ADP + D-Ribulose 1,5-bisphosphate (R01523, EC 2.7.1.19). Catalysed by phosphoribulokinase: prkB (BN1229_v1_3582).

## Further reactions
* Oxaloacetate => Phosphoenolpyruvate. ATP + Oxaloacetate <=> ADP + Phosphoenolpyruvate + CO2 (R00341, EC 4.1.1.49). Catalysed by phosphoenolpyruvate carboxykinase (ATP): pckA (BN1229_v1_1757).

## Modules complete in this genome
* CAM (Crassulacean acid metabolism), dark (M00168)
* CAM (Crassulacean acid metabolism), light (M00169)
